KBase model GCF_001050115.1: Reactions with no subsystem (part 1 of 2)
Organism: Bacillus smithii
256 reactions and 195 genes.

1. palmitoyl-lipoteichoic acid synthesis (n=24), linked, glucose substituted, EC 2.4.1.52
   24 UDP-glucose + Palmitoyllipoteichoic acid (n=24), linked, unsubstituted <=> 24 UDP + Palmitoyllipoteichoic acid (n=24), linked, glucose substituted  (cytosol)
   Genes: BSM4216_RS14630

2. FACOAL160(ISO), EC 6.2.1.3
   ATP + CoA + fa6 => PPi + AMP + fa6coa  (cytosol)
   Genes: BSM4216_RS06885 and BSM4216_RS11520 and BSM4216_RS12925 and BSM4216_RS01705 and BSM4216_RS02645 and BSM4216_RS15890 and BSM4216_RS06845

3. isohexadecanoyl-1-acylglycerol-3-phosphate O-acyltransferase, EC 2.3.1.51
   fa6coa + 1-isohexadecanoyl-sn-glycerol 3-phosphate => CoA + H+ + 1,2-diisohexadecanoyl-sn-glycerol 3-phosphate  (cytosol)
   Genes: BSM4216_RS01455 and BSM4216_RS09685

4. isohexadecanoyl-phosphatidate cytidylyltransferase, EC 2.7.7.41
   CTP + 1,2-diisohexadecanoyl-sn-glycerol 3-phosphate <=> PPi + H+ + CDP-1,2-diisohexadecanoylglycerol  (cytosol)
   Genes: BSM4216_RS06685

5. isohexadecanoyl-CDPdiacylglycerol:sn-glycerol-3-phosphate 3-phosphatidyltransferase, EC 2.7.8.5
   Glycerol-3-phosphate + CDP-1,2-diisohexadecanoylglycerol <=> CMP + Diisohexadecanoylphosphatidylglycerophosphate  (cytosol)
   Genes: pgsA [BSM4216_RS08400]

6. isohexadecanoyl-Diacylglycerol kinase, EC 2.7.1.107
   ATP + 1,2-Diisohexadecanoyl-sn-glycerol <=> ADP + 1,2-diisohexadecanoyl-sn-glycerol 3-phosphate  (cytosol)
   Genes: BSM4216_RS10690

7. isohexadecanoyl-glycerol-3-phosphate O-acyltransferase, EC 2.3.1.15
   Glycerol-3-phosphate + fa6coa => CoA + 1-isohexadecanoyl-sn-glycerol 3-phosphate  (cytosol)
   Genes: plsX [BSM4216_RS06360] and plsY [BSM4216_RS07930]

8. 14-methyl-pentadecanoyl-ACP:[acyl-carrier-protein] transferase, EC 2.3.1.0
   CoA + 2 H+ + 14-methyl-pentadecanoyl-ACP <=> fa6coa + ACP  (cytosol)
   Genes: fabD [BSM4216_RS06365]

9. [Acyl-carrier-protein] acetyltransferase
   CoA + Myristoyl-ACP <=> Myristoyl-CoA + ACP  (cytosol)
   Genes: fabD [BSM4216_RS06365]

10. myristoyl-glycerol-3-phosphate O-acyltransferase, EC 2.3.1.15
   Glycerol-3-phosphate + Myristoyl-CoA => CoA + 1-tetradecanoyl-sn-glycerol 3-phosphate  (cytosol)
   Genes: plsX [BSM4216_RS06360] and plsY [BSM4216_RS07930]

11. myristoyl-1-acylglycerol-3-phosphate O-acyltransferase, EC 2.3.1.51
   H+ + Myristoyl-CoA + 1-tetradecanoyl-sn-glycerol 3-phosphate => CoA + 1,2-ditetradecanoyl-sn-glycerol 3-phosphate  (cytosol)
   Genes: BSM4216_RS01455 and BSM4216_RS09685

12. stearyl-ACP:[acyl-carrier-protein] transferase, EC 2.3.1.3
   CoA + H+ + Octodecanoyl-ACP <=> strcoa + ACP  (cytosol)
   Genes: fabD [BSM4216_RS06365]

13. stearoyl-1-acylglycerol-3-phosphate O-acyltransferase, EC 2.3.1.51
   H+ + strcoa + 1-octadecanoyl-sn-glycerol 3-phosphate => CoA + 1,2-dioctadecanoyl-sn-glycerol 3-phosphate  (cytosol)
   Genes: BSM4216_RS01455 and BSM4216_RS09685

14. 13-methyl-tetra-decanoyl-ACP:[acyl-carrier-protein] transferase, EC 2.3.1.0
   CoA + 2 H+ + 13-methyl-tetra-decanoyl-ACP <=> fa3coa + ACP  (cytosol)
   Genes: fabD [BSM4216_RS06365]

15. isopentadecanoyl-glycerol-3-phosphate O-acyltransferase, EC 2.3.1.15
   Glycerol-3-phosphate + fa3coa => CoA + 1-isopentadecanoyl-sn-glycerol 3-phosphate  (cytosol)
   Genes: plsX [BSM4216_RS06360] and plsY [BSM4216_RS07930]

16. isopentadecanoyl-1-acylglycerol-3-phosphate O-acyltransferase, EC 2.3.1.51
   fa3coa + 1-isopentadecanoyl-sn-glycerol 3-phosphate => CoA + H+ + 1,2-diisopentadecanoyl-sn-glycerol 3-phosphate  (cytosol)
   Genes: BSM4216_RS01455 and BSM4216_RS09685

17. isopentadecanoyl-Diacylglycerol kinase, EC 2.7.1.107
   ATP + 1,2-Diisopentadecanoyl-sn-glycerol <=> ADP + 1,2-diisopentadecanoyl-sn-glycerol 3-phosphate  (cytosol)
   Genes: BSM4216_RS10690

18. isopentadecanoyl-phosphatidate cytidylyltransferase, EC 2.7.7.41
   CTP + 1,2-diisopentadecanoyl-sn-glycerol 3-phosphate <=> PPi + H+ + CDP-1,2-diisopentadecanoylglycerol  (cytosol)
   Genes: BSM4216_RS06685

19. isopentadecanoyl-CDPdiacylglycerol:sn-glycerol-3-phosphate 3-phosphatidyltransferase, EC 2.7.8.5
   Glycerol-3-phosphate + CDP-1,2-diisopentadecanoylglycerol <=> CMP + Diisopentadecanoylphosphatidylglycerophosphate  (cytosol)
   Genes: pgsA [BSM4216_RS08400]

20. 2-methylbutanoyl-CoA:[acyl-carrier-protein] transferase, EC 2.3.1.0
   2-Methylbutyryl-CoA + ACP <=> CoA + H+ + 2-methylbutyryl-ACP  (cytosol)
   Genes: fabD [BSM4216_RS06365]

21. 4-methyl-3-oxo-hexanoyl-ACP:malonyl-[acyl-carrier-protein] C-acyltransferase (decarboxylating), EC 2.3.1.0
   Malonyl-acyl-carrierprotein- + 2-methylbutyryl-ACP => CO2 + ACP + 4-methyl-3-oxo-hexanoyl-ACP  (cytosol)
   Genes: BSM4216_RS04405 and fabF [BSM4216_RS04410]

22. 2-methylpropionyl-CoA:[acyl-carrier-protein] transferase, EC 2.3.1.0
   Isobutyryl-CoA + ACP <=> CoA + H+ + isobutyryl-ACP  (cytosol)
   Genes: fabD [BSM4216_RS06365]

23. 2-methylpropionyl-ACP:malonyl-[acyl-carrier-protein] C-acyltransferase (decarboxylating), EC 2.3.1.0
   Malonyl-acyl-carrierprotein- + isobutyryl-ACP => CO2 + ACP + 4-methyl-3-oxo-pentanoyl-ACP  (cytosol)
   Genes: BSM4216_RS04405 and fabF [BSM4216_RS04410]

24. 14-methyl-hexa-decanoyl-ACP:[acyl-carrier-protein] transferase, EC 2.3.1.0
   CoA + 2 H+ + 14-methyl-hexa-decanoyl-ACP <=> fa12coa + ACP  (cytosol)
   Genes: fabD [BSM4216_RS06365]

25. anteisoheptadecanoyl-1-acylglycerol-3-phosphate O-acyltransferase, EC 2.3.1.51
   fa12coa + 1-anteisoheptadecanoyl-sn-glycerol 3-phosphate => CoA + H+ + 1,2-dianteisoheptadecanoyl-sn-glycerol 3-phosphate  (cytosol)
   Genes: BSM4216_RS01455 and BSM4216_RS09685

26. anteisoheptadecanoyl-Diacylglycerol kinase, EC 2.7.1.107
   ATP + 1,2-Dianteisoheptadecanoyl-sn-glycerol <=> ADP + 1,2-dianteisoheptadecanoyl-sn-glycerol 3-phosphate  (cytosol)
   Genes: BSM4216_RS10690

27. anteisoheptadecanoyl-phosphatidate cytidylyltransferase, EC 2.7.7.41
   CTP + 1,2-dianteisoheptadecanoyl-sn-glycerol 3-phosphate <=> PPi + H+ + CDP-1,2-dianteisoheptadecanoylglycerol  (cytosol)
   Genes: BSM4216_RS06685

28. anteisoheptadecanoyl-CDPdiacylglycerol:sn-glycerol-3-phosphate 3-phosphatidyltransferase, EC 2.7.8.5
   Glycerol-3-phosphate + CDP-1,2-dianteisoheptadecanoylglycerol <=> CMP + Dianteisoheptadecanoylphosphatidylglycerophosphate  (cytosol)
   Genes: pgsA [BSM4216_RS08400]

29. anteisoheptadecanoyl-Phosphatidylglycerophosphate phosphohydrolase, EC 3.1.3.27
   H2O + Dianteisoheptadecanoylphosphatidylglycerophosphate => Phosphate + H+ + Dianteisoheptadecanoylphosphatidylglycerol  (cytosol)

30. anteisoheptadecanoyl-cardiolipin synthase
   2 Dianteisoheptadecanoylphosphatidylglycerol <=> Glycerol + Anteisoheptadecanoylcardiolipin (B. subtilis)  (cytosol)
   Genes: cls [BSM4216_RS14490] and cls [BSM4216_RS15190]

31. stearoyl-cardiolipin synthase
   2 Phosphatidylglycerol dioctadecanoyl <=> Glycerol + Stearoylcardiolipin (B. subtilis)  (cytosol)
   Genes: cls [BSM4216_RS14490] and cls [BSM4216_RS15190]

32. isoheptadecanoyl-cardiolipin synthase
   2 Diisoheptadecanoylphosphatidylglycerol <=> Glycerol + Isoheptadecanoylcardiolipin (B. subtilis)  (cytosol)
   Genes: cls [BSM4216_RS14490] and cls [BSM4216_RS15190]

33. myristoyl-cardiolipin synthase
   2 Phosphatidylglycerol ditetradecanoyl <=> Glycerol + Myristoylcardiolipin (B. subtilis)  (cytosol)
   Genes: cls [BSM4216_RS14490] and cls [BSM4216_RS15190]

34. isohexadecanoyl-cardiolipin synthase
   2 Diisohexadecanoylphosphatidylglycerol <=> Glycerol + Isohexadecanoylcardiolipin (B. subtilis)  (cytosol)
   Genes: cls [BSM4216_RS15190] and cls [BSM4216_RS14490]

35. isopentadecanoyl-cardiolipin synthase
   2 Diisopentadecanoylphosphatidylglycerol <=> Glycerol + Isopentadecanoylcardiolipin (B. subtilis)  (cytosol)
   Genes: cls [BSM4216_RS14490] and cls [BSM4216_RS15190]

36. palmitoyl-cardiolipin synthase
   2 Phosphatidylglycerol dihexadecanoyl <=> Glycerol + Palmitoylcardiolipin (B. subtilis)  (cytosol)
   Genes: cls [BSM4216_RS15190] and cls [BSM4216_RS14490]

37. isotetradecanoyl-cardiolipin synthase
   2 Diisotetradecanoylphosphatidylglycerol <=> Glycerol + Isotetradecanoylcardiolipin (B. subtilis)  (cytosol)
   Genes: cls [BSM4216_RS15190] and cls [BSM4216_RS14490]

38. anteisopentadecanoyl-cardiolipin synthase
   2 Dianteisopentadecanoylphosphatidylglycerol <=> Glycerol + Anteisopentadecanoylcardiolipin (B. subtilis)  (cytosol)
   Genes: cls [BSM4216_RS15190] and cls [BSM4216_RS14490]

39. GramPositiveBiomass auto biomass
   41.2914 ATP + 0.00793966 NAD + 0.00793966 NADP + 0.00793966 CoA + 0.00793966 FAD + 0.00793966 Pyridoxal phosphate + 0.00793966 S-Adenosyl-L-methionine + 0.261005 L-Glutamate + 0.00793966 Heme + 0.00793966 Mn2+ + 0.409331 Glycine + 0.00793966 Zn2+ + 0.267561 L-Alanine + 0.0424026 GTP + 0.323695 L-Lysine + 0.148326 L-Aspartate + 0.00793966 GSH + 0.00793966 Sulfate + 0.193398 L-Arginine + 0.0261242 CTP + 0.261005 L-Glutamine + 0.216753 L-Serine + 0.00793966 TPP + 0.00793966 Cu2+ + 0.113498 L-Methionine + 0.0282247 UTP + 0.00793966 Ca2+ + 0.0544956 L-Tryptophan + 0.176189 L-Phenylalanine + 41.257 H+ + 0.11104 L-Tyrosine + 0.056954 L-Cysteine + 0.00793966 Tetrahydrofolate + 0.00793966 Cl- + 0.34746 L-Leucine + 0.0159106 dATP + 0.00793966 Putrescine + 0.0819482 L-Histidine + 0.161028 L-Proline + 0.148326 L-Asparagine + 0.00793966 Co2+ + 0.307716 L-Valine + 0.186842 L-Threonine + 0.00793966 Calomide + 0.00793966 10-Formyltetrahydrofolate + 0.00793966 K+ + 0.00793966 Riboflavin + 0.0109654 dGTP + 0.00793966 Mg + 0.00793966 Spermidine + 0.270429 L-Isoleucine + 0.00793966 5-Methyltetrahydrofolate + 0.0109654 dCTP + 0.0159106 TTP + 0.00793966 Siroheme + 0.00180606 Bactoprenyl diphosphate + 0.00793966 Fe2+ + 0.00793966 fe3 + 0.00180606 tcam + 0.00793966 ACP + 0.00793966 2-Demethylmenaquinone 8 + 0.00793966 Menaquinone 8 + 0.00858713 phosphatidylethanolamine dioctadecanoyl + 0.00858713 Phosphatidylglycerol dioctadecanoyl + 0.00793966 Ubiquinone-8 + 0.00180606 Peptidoglycan polymer (n subunits) + 0.00180606 glycerol teichoic acid (n=45), linked, unsubstituted + 0.00180606 glycerol teichoic acid (n=45), linked, D-ala substituted + 0.00180606 glycerol teichoic acid (n=45), linked, glucose substituted + 0.00858713 Diisoheptadecanoylphosphatidylethanolamine + 0.00858713 Dianteisoheptadecanoylphosphatidylethanolamine + 0.00858713 Diisoheptadecanoylphosphatidylglycerol + 0.00858713 Dianteisoheptadecanoylphosphatidylglycerol + 0.00180606 Stearoyllipoteichoic acid (n=24), linked, unsubstituted + 0.00180606 Isoheptadecanoyllipoteichoic acid (n=24), linked, unsubstituted + 0.00180606 Anteisoheptadecanoyllipoteichoic acid (n=24), linked, unsubstituted + 0.00180606 Stearoyllipoteichoic acid (n=24), linked, glucose substituted + 0.00180606 Isoheptadecanoyllipoteichoic acid (n=24), linked, glucose substituted + 0.00180606 Anteisoheptadecanoyllipoteichoic acid (n=24), linked, glucose substituted + 0.00180606 Stearoyllipoteichoic acid (n=24), linked, N-acetyl-D-glucosamine + 0.00180606 Isoheptadecanoyllipoteichoic acid (n=24), linked, N-acetyl-D-glucosamine + 0.00180606 Anteisoheptadecanoyllipoteichoic acid (n=24), linked, N-acetyl-D-glucosamine + 0.00180606 Stearoyllipoteichoic acid (n=24), linked, D-alanine substituted + 0.00180606 Isoheptadecanoyllipoteichoic acid (n=24), linked, D-alanine substituted + 0.00180606 Anteisoheptadecanoyllipoteichoic acid (n=24), linked, D-alanine substituted + 0.00858713 Stearoylcardiolipin (B. subtilis) + 0.00858713 Isoheptadecanoylcardiolipin (B. subtilis) + 0.00858713 Anteisoheptadecanoylcardiolipin (B. subtilis) + Protein biosynthesis + DNA replication + RNA transcription => 45.354 H2O + 41.257 ADP + 41.2491 Phosphate + 0.184898 PPi + 0.00793966 Dimethylbenzimidazole + 0.00793966 Cobinamide + Biomass + 0.00793966 apo-ACP + 0.00722423 Peptidoglycan polymer (n-1 subunits)  (cytosol)

40. Peptidoglycan subunit synthesis
   Undecaprenyl-diphospho-N-acetylmuramoyl--N-acetylglucosamine-L-ala-D-glu-meso-2-6-diaminopimeloyl-D-ala-D-ala + Peptidoglycan polymer (n-1 subunits) <=> Bactoprenyl diphosphate + Peptidoglycan polymer (n subunits)  (cytosol)
   Genes: BSM4216_RS09420 and BSM4216_RS15220 and BSM4216_RS03925 and BSM4216_RS12575

41. Teichoic acid (unsubstituted) export, EC 3.6.3.40
   Prenol-45n teichoic acid + Peptidoglycan polymer (n-1 subunits) => H+ + Undecaprenylphosphate + glycerol teichoic acid (n=45), linked, unsubstituted  (cytosol)

42. Teichoic acid (glucose substituted) export, EC 3.6.3.40
   Prenol-45n teichoic acid-glucose substituted + Peptidoglycan polymer (n-1 subunits) => H+ + Undecaprenylphosphate + glycerol teichoic acid (n=45), linked, glucose substituted  (cytosol)

43. Teichoic acid (D-alanine substituted) export, EC 3.6.3.40
   Prenol-45n teichoic acid-alanine substituted + Peptidoglycan polymer (n-1 subunits) => H+ + Undecaprenylphosphate + glycerol teichoic acid (n=45), linked, D-ala substituted  (cytosol)

44. anteisoheptadecanoyl-CDPdiacylglycerol-serine O-phosphatidyltransferase, EC 2.7.8.8
   L-Serine + CDP-1,2-dianteisoheptadecanoylglycerol => CMP + 2 H+ + Dianteisoheptadecanoylphosphatidylserine  (cytosol)

45. anteisoheptadecanoyl-phosphatidylserine decarboxylase, EC 4.1.1.65
   2 H+ + Dianteisoheptadecanoylphosphatidylserine => CO2 + Dianteisoheptadecanoylphosphatidylethanolamine  (cytosol)

46. anteisoheptadecanoyl-glycerol-3-phosphate O-acyltransferase, EC 2.3.1.15
   Glycerol-3-phosphate + fa12coa => CoA + 1-anteisoheptadecanoyl-sn-glycerol 3-phosphate  (cytosol)
   Genes: plsX [BSM4216_RS06360] and plsY [BSM4216_RS07930]

47. 12-methyl-tetra-decanoyl-ACP:[acyl-carrier-protein] transferase, EC 2.3.1.0
   CoA + 2 H+ + 12-methyl-tetra-decanoyl-ACP <=> fa4coa + ACP  (cytosol)
   Genes: fabD [BSM4216_RS06365]

48. anteisopentadecanoyl-glycerol-3-phosphate O-acyltransferase, EC 2.3.1.15
   Glycerol-3-phosphate + fa4coa => CoA + 1-anteisopentadecanoyl-sn-glycerol 3-phosphate  (cytosol)
   Genes: plsX [BSM4216_RS06360] and plsY [BSM4216_RS07930]

49. anteisopentadecanoyl-1-acylglycerol-3-phosphate O-acyltransferase, EC 2.3.1.51
   fa4coa + 1-anteisopentadecanoyl-sn-glycerol 3-phosphate => CoA + H+ + 1,2-dianteisopentadecanoyl-sn-glycerol 3-phosphate  (cytosol)
   Genes: BSM4216_RS01455 and BSM4216_RS09685

50. anteisopentadecanoyl-phosphatidate cytidylyltransferase, EC 2.7.7.41
   CTP + 1,2-dianteisopentadecanoyl-sn-glycerol 3-phosphate <=> PPi + H+ + CDP-1,2-dianteisopentadecanoylglycerol  (cytosol)
   Genes: BSM4216_RS06685

51. anteisopentadecanoyl-CDPdiacylglycerol:sn-glycerol-3-phosphate 3-phosphatidyltransferase, EC 2.7.8.5
   Glycerol-3-phosphate + CDP-1,2-dianteisopentadecanoylglycerol <=> CMP + Dianteisopentadecanoylphosphatidylglycerophosphate  (cytosol)
   Genes: pgsA [BSM4216_RS08400]

52. anteisopentadecanoyl-Diacylglycerol kinase, EC 2.7.1.107
   ATP + 1,2-Dianteisopentadecanoyl-sn-glycerol <=> ADP + 1,2-dianteisopentadecanoyl-sn-glycerol 3-phosphate  (cytosol)
   Genes: BSM4216_RS10690

53. 12-methyl-tridecanoyl-ACP:[acyl-carrier-protein] transferase, EC 2.3.1.0
   CoA + 2 H+ + 12-methyl-tridecanoyl-ACP <=> fa1coa + ACP  (cytosol)
   Genes: fabD [BSM4216_RS06365]

54. isotetradecanoyl-1-acylglycerol-3-phosphate O-acyltransferase, EC 2.3.1.51
   fa1coa + 1-isotetradecanoyl-sn-glycerol 3-phosphate => CoA + H+ + 1,2-diisotetradecanoyl-sn-glycerol 3-phosphate  (cytosol)
   Genes: BSM4216_RS01455 and BSM4216_RS09685

55. isotetradecanoyl-phosphatidate cytidylyltransferase, EC 2.7.7.41
   CTP + 1,2-diisotetradecanoyl-sn-glycerol 3-phosphate <=> PPi + H+ + CDP-1,2-diisotetradecanoylglycerol  (cytosol)
   Genes: BSM4216_RS06685

56. isotetradecanoyl-CDPdiacylglycerol:sn-glycerol-3-phosphate 3-phosphatidyltransferase, EC 2.7.8.5
   Glycerol-3-phosphate + CDP-1,2-diisotetradecanoylglycerol <=> CMP + Diisotetradecanoylphosphatidylglycerophosphate  (cytosol)
   Genes: pgsA [BSM4216_RS08400]

57. isotetradecanoyl-Diacylglycerol kinase, EC 2.7.1.107
   ATP + 1,2-Diisotetradecanoyl-sn-glycerol <=> ADP + 1,2-diisotetradecanoyl-sn-glycerol 3-phosphate  (cytosol)
   Genes: BSM4216_RS10690

58. isotetradecanoyl-glycerol-3-phosphate O-acyltransferase, EC 2.3.1.15
   Glycerol-3-phosphate + fa1coa => CoA + 1-isotetradecanoyl-sn-glycerol 3-phosphate  (cytosol)
   Genes: plsX [BSM4216_RS06360] and plsY [BSM4216_RS07930]

59. 15-methyl-hexa-decanoyl-ACP:[acyl-carrier-protein] transferase, EC 2.3.1.0
   CoA + 2 H+ + 15-methyl-hexa-decanoyl-ACP <=> fa11coa + ACP  (cytosol)
   Genes: fabD [BSM4216_RS06365]

60. isoheptadecanoyl-glycerol-3-phosphate O-acyltransferase, EC 2.3.1.15
   Glycerol-3-phosphate + fa11coa => CoA + 1-isoheptadecanoyl-sn-glycerol 3-phosphate  (cytosol)
   Genes: plsX [BSM4216_RS06360] and plsY [BSM4216_RS07930]

61. isoheptadecanoyl-1-acylglycerol-3-phosphate O-acyltransferase, EC 2.3.1.51
   fa11coa + 1-isoheptadecanoyl-sn-glycerol 3-phosphate => CoA + H+ + 1,2-diisoheptadecanoyl-sn-glycerol 3-phosphate  (cytosol)
   Genes: BSM4216_RS01455 and BSM4216_RS09685

62. isoheptadecanoyl-Diacylglycerol kinase, EC 2.7.1.107
   ATP + 1,2-Diisoheptadecanoyl-sn-glycerol <=> ADP + 1,2-diisoheptadecanoyl-sn-glycerol 3-phosphate  (cytosol)
   Genes: BSM4216_RS10690

63. isoheptadecanoyl-phosphatidate cytidylyltransferase, EC 2.7.7.41
   CTP + 1,2-diisoheptadecanoyl-sn-glycerol 3-phosphate <=> PPi + H+ + CDP-1,2-diisoheptadecanoylglycerol  (cytosol)
   Genes: BSM4216_RS06685

64. isoheptadecanoyl-CDPdiacylglycerol:sn-glycerol-3-phosphate 3-phosphatidyltransferase, EC 2.7.8.5
   Glycerol-3-phosphate + CDP-1,2-diisoheptadecanoylglycerol <=> CMP + Diisoheptadecanoylphosphatidylglycerophosphate  (cytosol)
   Genes: pgsA [BSM4216_RS08400]

65. isoheptadecanoyl-Phosphatidylglycerophosphate phosphohydrolase, EC 3.1.3.27
   H2O + Diisoheptadecanoylphosphatidylglycerophosphate => Phosphate + H+ + Diisoheptadecanoylphosphatidylglycerol  (cytosol)

66. isoheptadecanoyl-CDPdiacylglycerol-serine O-phosphatidyltransferase, EC 2.7.8.8
   L-Serine + CDP-1,2-diisoheptadecanoylglycerol => CMP + 2 H+ + Diisoheptadecanoylphosphatidylserine  (cytosol)

67. isoheptadecanoyl-phosphatidylserine decarboxylase, EC 4.1.1.65
   2 H+ + Diisoheptadecanoylphosphatidylserine => CO2 + Diisoheptadecanoylphosphatidylethanolamine  (cytosol)

68. 3-methylbutanoyl-CoA:[acyl-carrier-protein] transferase, EC 2.3.1.0
   Isovaleryl-CoA + ACP <=> CoA + H+ + isovaleryl-ACP  (cytosol)
   Genes: fabD [BSM4216_RS06365]

69. 3-methylbutanoyl-ACP:malonyl-[acyl-carrier-protein] C-acyltransferase (decarboxylating), EC 2.3.1.0
   Malonyl-acyl-carrierprotein- + isovaleryl-ACP => CO2 + ACP + 5-methyl-3-oxo-hexanoyl-ACP  (cytosol)
   Genes: BSM4216_RS04405 and fabF [BSM4216_RS04410]

70. 5-methyl-3-oxo-hexanoyl-ACP:NADP+ oxidoreductase, EC 1.1.1.0
   NADPH + H+ + 5-methyl-3-oxo-hexanoyl-ACP <=> NADP + 5-methyl-3-hydroxy-hexanoyl-ACP  (cytosol)
   Genes: BSM4216_RS07450 and BSM4216_RS05615 and BSM4216_RS13375 and fabG [BSM4216_RS06370] and BSM4216_RS03065 and BSM4216_RS09080

71. 5-methyl-3-hydroxy-hexanoyl-ACP hydro-lyase, EC 4.2.1.0
   5-methyl-3-hydroxy-hexanoyl-ACP => H2O + 5-methyl-trans-hex-2-enoyl-ACP  (cytosol)

72. 5-methyl-trans-hex-2-enoyl-ACP:NADP+ oxidoreductase (A-specific), EC 1.3.1.0
   NADPH + H+ + 5-methyl-trans-hex-2-enoyl-ACP => NADP + 5-methyl-hexanoyl-ACP  (cytosol)
   Genes: fabL [BSM4216_RS03360]

73. 5-methyl-hexanoyl-ACP:malonyl-[acyl-carrier-protein] C-acyltransferase (decarboxylating), EC 2.3.1.0
   Malonyl-acyl-carrierprotein- + 5-methyl-hexanoyl-ACP => CO2 + ACP + 7-methyl-3-oxo-octanoyl-ACP  (cytosol)
   Genes: BSM4216_RS04405 and fabF [BSM4216_RS04410]

74. 7-methyl-3-oxo-octanoyl-ACP:NADP+ oxidoreductase, EC 1.1.1.0
   NADPH + H+ + 7-methyl-3-oxo-octanoyl-ACP <=> NADP + 7-methyl-3-hydroxy-octanoyl-ACP  (cytosol)
   Genes: BSM4216_RS07450 and BSM4216_RS03065 and BSM4216_RS05615 and fabG [BSM4216_RS06370] and BSM4216_RS13375 and BSM4216_RS09080

75. 7-methyl-3-hydroxy-octanoyl-ACP hydro-lyase, EC 4.2.1.0
   7-methyl-3-hydroxy-octanoyl-ACP => H2O + 7-methyl-trans-oct-2-enoyl-ACP  (cytosol)

76. 7-methyl-trans-oct-2-enoyl-ACP:NAD+ oxidoreductase (A-specific), EC 1.3.1.0
   NADH + H+ + 7-methyl-trans-oct-2-enoyl-ACP => NAD + 7-methyl-octanoyl-ACP  (cytosol)
   Genes: fabI [BSM4216_RS04655]

77. 7-methyl-octanoyl-ACP:malonyl-[acyl-carrier-protein] C-acyltransferase (decarboxylating), EC 2.3.1.0
   Malonyl-acyl-carrierprotein- + 7-methyl-octanoyl-ACP => CO2 + ACP + 9-methyl-3-oxo-decanoyl-ACP  (cytosol)
   Genes: BSM4216_RS04405 and fabF [BSM4216_RS04410]

78. 9-methyl-3-oxo-decanoyl-ACP:NADP+ oxidoreductase, EC 1.1.1.0
   NADPH + H+ + 9-methyl-3-oxo-decanoyl-ACP <=> NADP + 9-methyl-3-hydroxy-decanoyl-ACP  (cytosol)
   Genes: BSM4216_RS03065 and BSM4216_RS05615 and BSM4216_RS07450 and fabG [BSM4216_RS06370] and BSM4216_RS13375 and BSM4216_RS09080

79. 9-methyl-3-hydroxy-decanoyl-ACP hydro-lyase, EC 4.2.1.0
   9-methyl-3-hydroxy-decanoyl-ACP => H2O + 9-methyl-trans-dec-2-enoyl-ACP  (cytosol)

80. 9-methyl-trans-dec-2-enoyl-ACP:NAD+ oxidoreductase (A-specific), EC 1.3.1.0
   NADH + H+ + 9-methyl-trans-dec-2-enoyl-ACP => NAD + 9-methyl-decanoyl-ACP  (cytosol)
   Genes: fabI [BSM4216_RS04655]

81. 9-methyl-decanoyl-ACP:malonyl-[acyl-carrier-protein] C-acyltransferase (decarboxylating), EC 2.3.1.0
   Malonyl-acyl-carrierprotein- + 9-methyl-decanoyl-ACP => CO2 + ACP + 11-methyl-3-oxo-dodecanoyl-ACP  (cytosol)
   Genes: BSM4216_RS04405 and fabF [BSM4216_RS04410]

82. 11-methyl-3-oxo-dodecanoyl-ACP:NADP+ oxidoreductase, EC 1.1.1.0
   NADPH + H+ + 11-methyl-3-oxo-dodecanoyl-ACP <=> NADP + 11-methyl-3-hydroxy-dodecanoyl-ACP  (cytosol)
   Genes: BSM4216_RS03065 and BSM4216_RS05615 and BSM4216_RS13375 and fabG [BSM4216_RS06370] and BSM4216_RS07450 and BSM4216_RS09080

83. 11-methyl-3-hydroxy-dodecanoyl-ACP hydro-lyase, EC 4.2.1.0
   11-methyl-3-hydroxy-dodecanoyl-ACP => H2O + 11-methyl-trans-dodec-2-enoyl-ACP  (cytosol)

84. 11-methyl-trans-dodec-2-enoyl-ACP:NAD+ oxidoreductase (A-specific), EC 1.3.1.0
   NADH + H+ + 11-methyl-trans-dodec-2-enoyl-ACP => NAD + 11-methyl-dodecanoyl-ACP  (cytosol)
   Genes: fabI [BSM4216_RS04655]

85. 11-methyl-dodecanoyl-ACP:malonyl-[acyl-carrier-protein] C-acyltransferase (decarboxylating), EC 2.3.1.0
   Malonyl-acyl-carrierprotein- + 11-methyl-dodecanoyl-ACP => CO2 + ACP + 13-methyl-3-oxo-tetra-decanoyl-ACP  (cytosol)
   Genes: BSM4216_RS04405 and fabF [BSM4216_RS04410]

86. 13-methyl-3-oxo-tetra-decanoyl-ACP:NADP+ oxidoreductase, EC 1.1.1.0
   NADPH + H+ + 13-methyl-3-oxo-tetra-decanoyl-ACP <=> NADP + 13-methyl-3-hydroxy-tetra-decanoyl-ACP  (cytosol)
   Genes: BSM4216_RS03065 and BSM4216_RS05615 and BSM4216_RS07450 and fabG [BSM4216_RS06370] and BSM4216_RS13375 and BSM4216_RS09080

87. 13-methyl-3-hydroxy-tetra-decanoyl-ACP hydro-lyase, EC 4.2.1.0
   13-methyl-3-hydroxy-tetra-decanoyl-ACP => H2O + 13-methyl-trans-tetra-dec-2-enoyl-ACP  (cytosol)

88. 13-methyl-trans-tetra-dec-2-enoyl-ACP:NAD+ oxidoreductase (A-specific), EC 1.3.1.0
   NADH + H+ + 13-methyl-trans-tetra-dec-2-enoyl-ACP => NAD + 13-methyl-tetra-decanoyl-ACP  (cytosol)
   Genes: fabI [BSM4216_RS04655]

89. 13-methyl-tetra-decanoyl-ACP:malonyl-[acyl-carrier-protein] C-acyltransferase (decarboxylating), EC 2.3.1.0
   Malonyl-acyl-carrierprotein- + 13-methyl-tetra-decanoyl-ACP => CO2 + ACP + 15-methyl-3-oxo-hexa-decanoyl-ACP  (cytosol)
   Genes: BSM4216_RS04405 and fabF [BSM4216_RS04410]

90. 15-methyl-3-oxo-hexa-decanoyl-ACP:NADP+ oxidoreductase, EC 1.1.1.0
   NADPH + H+ + 15-methyl-3-oxo-hexa-decanoyl-ACP <=> NADP + 15-methyl-3-hydroxy-hexa-decanoyl-ACP  (cytosol)
   Genes: BSM4216_RS03065 and BSM4216_RS05615 and BSM4216_RS13375 and fabG [BSM4216_RS06370] and BSM4216_RS07450 and BSM4216_RS09080

91. 15-methyl-3-hydroxy-hexa-decanoyl-ACP hydro-lyase, EC 4.2.1.0
   15-methyl-3-hydroxy-hexa-decanoyl-ACP => H2O + 15-methyl-trans-hexa-dec-2-enoyl-ACP  (cytosol)

92. 15-methyl-trans-hexa-dec-2-enoyl-ACP:NADP+ oxidoreductase (A-specific), EC 1.3.1.0
   NADPH + H+ + 15-methyl-trans-hexa-dec-2-enoyl-ACP => NADP + 15-methyl-hexa-decanoyl-ACP  (cytosol)
   Genes: fabL [BSM4216_RS03360]

93. 15-methyl-trans-hexa-dec-2-enoyl-ACP:NAD+ oxidoreductase (A-specific), EC 1.3.1.0
   NADH + H+ + 15-methyl-trans-hexa-dec-2-enoyl-ACP => NAD + 15-methyl-hexa-decanoyl-ACP  (cytosol)
   Genes: fabI [BSM4216_RS04655]

94. 13-methyl-trans-tetra-dec-2-enoyl-ACP:NADP+ oxidoreductase (A-specific), EC 1.3.1.0
   NADPH + H+ + 13-methyl-trans-tetra-dec-2-enoyl-ACP => NADP + 13-methyl-tetra-decanoyl-ACP  (cytosol)
   Genes: fabL [BSM4216_RS03360]

95. 11-methyl-trans-dodec-2-enoyl-ACP:NADP+ oxidoreductase (A-specific), EC 1.3.1.0
   NADPH + H+ + 11-methyl-trans-dodec-2-enoyl-ACP => NADP + 11-methyl-dodecanoyl-ACP  (cytosol)
   Genes: fabL [BSM4216_RS03360]

96. 9-methyl-trans-dec-2-enoyl-ACP:NADP+ oxidoreductase (A-specific), EC 1.3.1.0
   NADPH + H+ + 9-methyl-trans-dec-2-enoyl-ACP => NADP + 9-methyl-decanoyl-ACP  (cytosol)
   Genes: fabL [BSM4216_RS03360]

97. 7-methyl-trans-oct-2-enoyl-ACP:NADP+ oxidoreductase (A-specific), EC 1.3.1.0
   NADPH + H+ + 7-methyl-trans-oct-2-enoyl-ACP => NADP + 7-methyl-octanoyl-ACP  (cytosol)
   Genes: fabL [BSM4216_RS03360]

98. 5-methyl-trans-hex-2-enoyl-ACP:NAD+ oxidoreductase (A-specific), EC 1.3.1.0
   NADH + H+ + 5-methyl-trans-hex-2-enoyl-ACP => NAD + 5-methyl-hexanoyl-ACP  (cytosol)
   Genes: fabI [BSM4216_RS04655]

99. 4-methyl-3-oxo-pentanoyl-ACP:NADP+ oxidoreductase, EC 1.1.1.0
   NADPH + H+ + 4-methyl-3-oxo-pentanoyl-ACP <=> NADP + 4-methyl-3-hydroxy-pentanoyl-ACP  (cytosol)
   Genes: BSM4216_RS07450 and BSM4216_RS05615 and BSM4216_RS13375 and fabG [BSM4216_RS06370] and BSM4216_RS03065 and BSM4216_RS09080

100. 4-methyl-3-oxo-hexanoyl-ACP:NADP+ oxidoreductase, EC 1.1.1.0
   NADPH + H+ + 4-methyl-3-oxo-hexanoyl-ACP <=> NADP + 4-methyl-3-hydroxy-hexanoyl-ACP  (cytosol)
   Genes: BSM4216_RS07450 and BSM4216_RS05615 and BSM4216_RS13375 and fabG [BSM4216_RS06370] and BSM4216_RS03065 and BSM4216_RS09080

101. 4-methyl-3-hydroxy-hexanoyl-ACP hydro-lyase, EC 4.2.1.0
   4-methyl-3-hydroxy-hexanoyl-ACP => H2O + 4-methyl-trans-hex-2-enoyl-ACP  (cytosol)

102. 4-methyl-trans-hex-2-enoyl-ACP:NADP+ oxidoreductase (A-specific), EC 1.3.1.0
   NADPH + H+ + 4-methyl-trans-hex-2-enoyl-ACP => NADP + 4-methyl-hexanoyl-ACP  (cytosol)
   Genes: fabL [BSM4216_RS03360]

103. 4-methyl-hexanoyl-ACP:malonyl-[acyl-carrier-protein] C-acyltransferase (decarboxylating), EC 2.3.1.0
   Malonyl-acyl-carrierprotein- + 4-methyl-hexanoyl-ACP => CO2 + ACP + 6-methyl-3-oxo-octanoyl-ACP  (cytosol)
   Genes: BSM4216_RS04405 and fabF [BSM4216_RS04410]

104. 6-methyl-3-oxo-octanoyl-ACP:NADP+ oxidoreductase, EC 1.1.1.0
   NADPH + H+ + 6-methyl-3-oxo-octanoyl-ACP <=> NADP + 6-methyl-3-hydroxy-octanoyl-ACP  (cytosol)
   Genes: BSM4216_RS03065 and BSM4216_RS05615 and BSM4216_RS13375 and fabG [BSM4216_RS06370] and BSM4216_RS07450 and BSM4216_RS09080

105. 6-methyl-3-hydroxy-octanoyl-ACP hydro-lyase, EC 4.2.1.0
   6-methyl-3-hydroxy-octanoyl-ACP => H2O + 6-methyl-trans-oct-2-enoyl-ACP  (cytosol)

106. 6-methyl-trans-oct-2-enoyl-ACP:NAD+ oxidoreductase (A-specific), EC 1.3.1.0
   NADH + H+ + 6-methyl-trans-oct-2-enoyl-ACP => NAD + 6-methyl-octanoyl-ACP  (cytosol)
   Genes: fabI [BSM4216_RS04655]

107. 6-methyl-octanoyl-ACP:malonyl-[acyl-carrier-protein] C-acyltransferase (decarboxylating), EC 2.3.1.0
   Malonyl-acyl-carrierprotein- + 6-methyl-octanoyl-ACP => CO2 + ACP + 8-methyl-3-oxo-decanoyl-ACP  (cytosol)
   Genes: BSM4216_RS04405 and fabF [BSM4216_RS04410]

108. 8-methyl-3-oxo-decanoyl-ACP:NADP+ oxidoreductase, EC 1.1.1.0
   NADPH + H+ + 8-methyl-3-oxo-decanoyl-ACP <=> NADP + 8-methyl-3-hydroxy-decanoyl-ACP  (cytosol)
   Genes: BSM4216_RS07450 and BSM4216_RS05615 and BSM4216_RS03065 and fabG [BSM4216_RS06370] and BSM4216_RS13375 and BSM4216_RS09080

109. 8-methyl-3-hydroxy-decanoyl-ACP hydro-lyase, EC 4.2.1.0
   8-methyl-3-hydroxy-decanoyl-ACP => H2O + 8-methyl-trans-dec-2-enoyl-ACP  (cytosol)

110. 8-methyl-trans-dec-2-enoyl-ACP:NAD+ oxidoreductase (A-specific), EC 1.3.1.0
   NADH + H+ + 8-methyl-trans-dec-2-enoyl-ACP => NAD + 8-methyl-decanoyl-ACP  (cytosol)
   Genes: fabI [BSM4216_RS04655]

111. 8-methyl-decanoyl-ACP:malonyl-[acyl-carrier-protein] C-acyltransferase (decarboxylating), EC 2.3.1.0
   Malonyl-acyl-carrierprotein- + 8-methyl-decanoyl-ACP => CO2 + ACP + 10-methyl-3-oxo-dodecanoyl-ACP  (cytosol)
   Genes: BSM4216_RS04405 and fabF [BSM4216_RS04410]

112. 10-methyl-3-oxo-dodecanoyl-ACP:NADP+ oxidoreductase, EC 1.1.1.0
   NADPH + H+ + 10-methyl-3-oxo-dodecanoyl-ACP <=> NADP + 10-methyl-3-hydroxy-dodecanoyl-ACP  (cytosol)
   Genes: BSM4216_RS07450 and BSM4216_RS13375 and BSM4216_RS05615 and fabG [BSM4216_RS06370] and BSM4216_RS03065 and BSM4216_RS09080

113. 10-methyl-3-hydroxy-dodecanoyl-ACP hydro-lyase, EC 4.2.1.0
   10-methyl-3-hydroxy-dodecanoyl-ACP => H2O + 10-methyl-trans-dodec-2-enoyl-ACP  (cytosol)

114. 10-methyl-trans-dodec-2-enoyl-ACP:NADP+ oxidoreductase (A-specific), EC 1.3.1.0
   NADPH + H+ + 10-methyl-trans-dodec-2-enoyl-ACP => NADP + 10-methyl-dodecanoyl-ACP  (cytosol)
   Genes: fabL [BSM4216_RS03360]

115. 10-methyl-dodecanoyl-ACP:malonyl-[acyl-carrier-protein] C-acyltransferase (decarboxylating), EC 2.3.1.0
   Malonyl-acyl-carrierprotein- + 10-methyl-dodecanoyl-ACP => CO2 + ACP + 12-methyl-3-oxo-tetra-decanoyl-ACP  (cytosol)
   Genes: BSM4216_RS04405 and fabF [BSM4216_RS04410]

116. 12-methyl-3-oxo-tetra-decanoyl-ACP:NADP+ oxidoreductase, EC 1.1.1.0
   NADPH + H+ + 12-methyl-3-oxo-tetra-decanoyl-ACP <=> NADP + 12-methyl-3-hydroxy-tetra-decanoyl-ACP  (cytosol)
   Genes: BSM4216_RS07450 and BSM4216_RS05615 and BSM4216_RS03065 and fabG [BSM4216_RS06370] and BSM4216_RS13375 and BSM4216_RS09080

117. 12-methyl-3-hydroxy-tetra-decanoyl-ACP hydro-lyase, EC 4.2.1.0
   12-methyl-3-hydroxy-tetra-decanoyl-ACP => H2O + 12-methyl-trans-tetra-dec-2-enoyl-ACP  (cytosol)

118. 12-methyl-trans-tetra-dec-2-enoyl-ACP:NAD+ oxidoreductase (A-specific), EC 1.3.1.0
   NADH + H+ + 12-methyl-trans-tetra-dec-2-enoyl-ACP => NAD + 12-methyl-tetra-decanoyl-ACP  (cytosol)
   Genes: fabI [BSM4216_RS04655]

119. 12-methyl-tetra-decanoyl-ACP:malonyl-[acyl-carrier-protein] C-acyltransferase (decarboxylating), EC 2.3.1.0
   Malonyl-acyl-carrierprotein- + 12-methyl-tetra-decanoyl-ACP => CO2 + ACP + 14-methyl-3-oxo-hexa-decanoyl-ACP  (cytosol)
   Genes: BSM4216_RS04405 and fabF [BSM4216_RS04410]

120. 14-methyl-3-oxo-hexa-decanoyl-ACP:NADP+ oxidoreductase, EC 1.1.1.0
   NADPH + H+ + 14-methyl-3-oxo-hexa-decanoyl-ACP <=> NADP + 14-methyl-3-hydroxy-hexa-decanoyl-ACP  (cytosol)
   Genes: BSM4216_RS07450 and BSM4216_RS13375 and BSM4216_RS05615 and fabG [BSM4216_RS06370] and BSM4216_RS03065 and BSM4216_RS09080

121. 14-methyl-3-hydroxy-hexa-decanoyl-ACP hydro-lyase, EC 4.2.1.0
   14-methyl-3-hydroxy-hexa-decanoyl-ACP => H2O + 14-methyl-trans-hexa-dec-2-enoyl-ACP  (cytosol)

122. 14-methyl-trans-hexa-dec-2-enoyl-ACP:NADP+ oxidoreductase (A-specific), EC 1.3.1.0
   NADPH + H+ + 14-methyl-trans-hexa-dec-2-enoyl-ACP => NADP + 14-methyl-hexa-decanoyl-ACP  (cytosol)
   Genes: fabL [BSM4216_RS03360]

123. 14-methyl-trans-hexa-dec-2-enoyl-ACP:NAD+ oxidoreductase (A-specific), EC 1.3.1.0
   NADH + H+ + 14-methyl-trans-hexa-dec-2-enoyl-ACP => NAD + 14-methyl-hexa-decanoyl-ACP  (cytosol)
   Genes: fabI [BSM4216_RS04655]

124. 12-methyl-trans-tetra-dec-2-enoyl-ACP:NADP+ oxidoreductase (A-specific), EC 1.3.1.0
   NADPH + H+ + 12-methyl-trans-tetra-dec-2-enoyl-ACP => NADP + 12-methyl-tetra-decanoyl-ACP  (cytosol)
   Genes: fabL [BSM4216_RS03360]